AGORA2 Escherichia coli DEC14D: genome-scale metabolic model of Escherichia coli DEC14D (version 2.01)
AGORA2 reconstructs the metabolism of human-associated microbes: drafts from KBase/ModelSEED refined with the DEMETER pipeline (Heinken et al. 2023, PMID 36658342).

The model has 3605 reactions, 3127 metabolites and 1381 genes. Metabolites by compartment: cytosol 2005, extracellular space 561, periplasm 561.

Subsystems (reactions, genes):
- Transport, periplasmatic: 1150, 0
- Exchange/demand reaction: 581, 116
- Glycerophospholipid metabolism: 204, 71
- Drug metabolism: 183, 3
- Fatty acid synthesis: 132, 11
- Nucleotide interconversion: 86, 75
- Arginine and proline metabolism: 43, 64
- Cell wall biosynthesis: 39, 37
- Reactions with no subsystem: 39, 18
- Glycolysis/gluconeogenesis: 38, 66
- Pyruvate metabolism: 36, 67
- Xenobiotics metabolism: 35, 40
- Phenylalanine metabolism: 33, 39
- Fructose and mannose metabolism: 33, 51
- Valine, leucine, and isoleucine metabolism: 32, 37
- Pentose and glucuronate interconversions: 32, 48
- Lipopolysaccharide biosynthesis: 31, 30
- Pentose phosphate pathway: 30, 38
- Methionine and cysteine metabolism: 29, 40
- Folate metabolism: 29, 35
- Ubiquinone and other terpenoid-quinone biosynthesis: 28, 17
- Starch and sucrose metabolism: 27, 31
- Citric acid cycle: 26, 38
- Flavonoid, isoflavonoid, and polyphenol metabolism: 23, 21
- Pyrimidine synthesis: 23, 21
- Glyoxylate and dicarboxylate metabolism: 21, 42
- Lysine metabolism: 21, 24
- Glycine, serine, alanine, and threonine metabolism: 21, 37
- Fatty acid oxidation: 21, 21
- Vitamin B12 metabolism: 21, 14
- Terpenoid backbone biosynthesis: 20, 16
- Biotin metabolism: 19, 13
- NAD metabolism: 19, 24
- Propanoate metabolism: 18, 32
- Tyrosine metabolism: 18, 32
- Tryptophan metabolism: 18, 28
- Peptide metabolism: 18, 10
- Purine catabolism: 17, 25
- Aminosugar metabolism: 17, 32
- Galactose metabolism: 17, 25
- Pyrimidine catabolism: 16, 18
- Histidine metabolism: 16, 17
- Vitamin B6 metabolism: 15, 21
- Miscellaneous: 15, 30
- Thiamine metabolism: 15, 22
- Vitamin B2 metabolism: 14, 16
- CoA synthesis: 13, 11
- Glutamate metabolism: 13, 22
- Sulfur metabolism: 13, 21
- Purine synthesis: 13, 15
- Alanine and aspartate metabolism: 12, 18
- Butanoate metabolism: 11, 11
- Glutathione metabolism: 11, 24
- Inositol phosphate metabolism: 11, 10
- Sphingolipid metabolism: 10, 6
- Beta-alanine metabolism: 9, 17
- Urea cycle: 9, 21
- Heme synthesis: 9, 10
- Ascorbate and aldarate metabolism: 8, 10
- Nitrogen metabolism: 7, 6
- Aminobenzoate degradation: 6, 7
- Bile acid metabolism: 6, 2
- Plant polysaccharide degradation: 6, 6
- Nucleotide sugar metabolism: 6, 11
- N-glycan degradation: 6, 5
- Others: 6, 8
- Vitamin A metabolism: 6, 12
- Methane metabolism: 5, 6
- O-glycan degradation: 5, 2
- Unassigned: 5, 9
- Nucleotide salvage pathway: 4, 6
- Phenylpropanoid biosynthesis: 4, 2
- Cholesterol metabolism: 4, 3
- Squalene and cholesterol synthesis: 4, 7
- Geraniol degradation: 4, 9
- Fluorobenzoate degradation: 3, 1
- Benzoate degradation: 3, 2
- Tetrahydrobiopterin metabolism: 3, 2
- Fatty acid biosynthesis: 3, 2
- ROS detoxification: 3, 9
- Zeatin biosynthesis: 2, 2
- Toluene degradation: 2, 3
- Atrazine degradation: 2, 4
- Oxidative phosphorylation: 2, 3
- Steroid metabolism: 2, 4
- Biosynthesis of siderophore group nonribosomal peptides: 2, 2
- Primary amine metabolism: 2, 3
- Diterpenoid biosynthesis: 2, 1
- tRNA Charging: 2, 3
- Bile acid synthesis: 2, 10
- Taurine and hypotaurine metabolism: 2, 7
- Histone phosphorylation: 2, 4
- Limonene and pinene degradation: 2, 3
- Naphthalene degradation: 2, 4
- CoA catabolism: 2, 3
- Carbon fixation pathways in prokaryotes: 1, 4
- Glycine, serine and threonine metabolism: 1, 1
- Ether lipid metabolism: 1, 1
- Transport, extracellular: 1, 0
- C5-branched dibasic acid metabolism: 1, 2
- Nicotine degradation: 1, 1
- Heparan sulfate degradation: 1, 1
- Glycosphingolipid metabolism: 1, 1
- Arachidonic acid metabolism: 1, 2
- D-Arginine and D-ornithine metabolism: 1, 2
- Cyanoamino acid metabolism: 1, 3
- Lipoate metabolism: 1, 1
- Carbon fixation in photosynthetic organisms: 1, 1
- Isoquinoline alkaloid biosynthesis: 1, 1
- Selenoamino acid metabolism: 1, 3